Metabolic pathways - Ceratosolen solmsi marchali (fig wasp) (part 2 of 8)
KEGG pathway csol01100
Organism: Ceratosolen solmsi marchali (fig wasp) (Eukaryotes > Animals > Insects > Hymenoptera)
Derived from the reference map by orthology, which does not show that the pathway is active here.

De novo purine biosynthesis, PRPP + glutamine => IMP (module M00048, complete in this genome)
(5) 2-(Formamido)-N1-(5'-phosphoribosyl)acetamidine <=> Aminoimidazole ribotide. ATP + 2-(Formamido)-N1-(5'-phosphoribosyl)acetamidine <=> ADP + Orthophosphate + Aminoimidazole ribotide (R04208, EC 6.3.3.1). Catalysed by phosphoribosylamine--glycine ligase / phosphoribosylglycinamide formyltransferase / phosphoribosylformylglycinamidine cyclo-ligase: Gart.
(6) Aminoimidazole ribotide <=> 5-Carboxyamino-1-(5-phospho-D-ribosyl)imidazole. Reaction R07404. No gene is listed for this step.
(7) 5-Carboxyamino-1-(5-phospho-D-ribosyl)imidazole <=> 1-(5-Phospho-D-ribosyl)-5-amino-4-imidazolecarboxylate. Reaction R07405. No gene is listed for this step.
* Alternative to steps 6-7: Aminoimidazole ribotide <=> 1-(5-Phospho-D-ribosyl)-5-amino-4-imidazolecarboxylate. 1-(5-Phospho-D-ribosyl)-5-amino-4-imidazolecarboxylate <=> Aminoimidazole ribotide + CO2 (R04209, EC 4.1.1.21). Catalysed by phosphoribosylaminoimidazole carboxylase / phosphoribosylaminoimidazole-succinocarboxamide synthase: Paics (105364366).
(8) 1-(5-Phospho-D-ribosyl)-5-amino-4-imidazolecarboxylate <=> 1-(5'-Phosphoribosyl)-5-amino-4-(N-succinocarboxamide)-imidazole. ATP + 1-(5-Phospho-D-ribosyl)-5-amino-4-imidazolecarboxylate + L-Aspartate <=> ADP + Orthophosphate + 1-(5'-Phosphoribosyl)-5-amino-4-(N-succinocarboxamide)-imidazole (R04591, EC 6.3.2.6). Catalysed by phosphoribosylaminoimidazole carboxylase / phosphoribosylaminoimidazole-succinocarboxamide synthase: Paics.
(9) 1-(5'-Phosphoribosyl)-5-amino-4-(N-succinocarboxamide)-imidazole <=> 1-(5'-Phosphoribosyl)-5-amino-4-imidazolecarboxamide. 1-(5'-Phosphoribosyl)-5-amino-4-(N-succinocarboxamide)-imidazole <=> Fumarate + 1-(5'-Phosphoribosyl)-5-amino-4-imidazolecarboxamide (R04559, EC 4.3.2.2). Catalysed by adenylosuccinate lyase: Adsl (105362111).
(10) 1-(5'-Phosphoribosyl)-5-amino-4-imidazolecarboxamide <=> 1-(5'-Phosphoribosyl)-5-formamido-4-imidazolecarboxamide. 10-Formyltetrahydrofolate + 1-(5'-Phosphoribosyl)-5-amino-4-imidazolecarboxamide <=> Tetrahydrofolate + 1-(5'-Phosphoribosyl)-5-formamido-4-imidazolecarboxamide (R04560, EC 2.1.2.3). Catalysed by phosphoribosylaminoimidazolecarboxamide formyltransferase / IMP cyclohydrolase: 105365660.
(11) 1-(5'-Phosphoribosyl)-5-formamido-4-imidazolecarboxamide <=> IMP. IMP + H2O <=> 1-(5'-Phosphoribosyl)-5-formamido-4-imidazolecarboxamide (R01127, EC 3.5.4.10). Catalysed by phosphoribosylaminoimidazolecarboxamide formyltransferase / IMP cyclohydrolase: 105365660.

Leucine degradation, leucine => acetoacetate + acetyl-CoA (module M00036, complete in this genome)
(1) L-Leucine <=> 4-Methyl-2-oxopentanoate. L-Leucine + 2-Oxoglutarate <=> 4-Methyl-2-oxopentanoate + L-Glutamate (R01090, EC 2.6.1.42). Catalysed by branched-chain amino acid aminotransferase: Bcat (105364935).
(2) 4-Methyl-2-oxopentanoate + Enzyme N6-(lipoyl)lysine => [Dihydrolipoyllysine-residue (2-methylpropanoyl)transferase] S-(3-methylbutanoyl)dihydrolipoyllysine. 4-Methyl-2-oxopentanoate + Thiamin diphosphate <=> 3-Methyl-1-hydroxybutyl-ThPP + CO2 (R07601, EC 1.2.4.4). Catalysed by 2-oxoisovalerate dehydrogenase E1 component subunit alpha: BckdhA (105361133); 2-oxoisovalerate dehydrogenase E1 component subunit beta: BckdhB (105362793). Then: 3-Methyl-1-hydroxybutyl-ThPP + Enzyme N6-(lipoyl)lysine <=> [Dihydrolipoyllysine-residue (2-methylpropanoyl)transferase] S-(3-methylbutanoyl)dihydrolipoyllysine + Thiamin diphosphate (R07602, EC 1.2.4.4). Catalysed by 2-oxoisovalerate dehydrogenase E1 component subunit alpha: BckdhA; 2-oxoisovalerate dehydrogenase E1 component subunit beta: BckdhB.
(3) [Dihydrolipoyllysine-residue (2-methylpropanoyl)transferase] S-(3-methylbutanoyl)dihydrolipoyllysine <=> 3-Methylbutanoyl-CoA + Enzyme N6-(dihydrolipoyl)lysine. 3-Methylbutanoyl-CoA + Enzyme N6-(dihydrolipoyl)lysine <=> CoA + [Dihydrolipoyllysine-residue (2-methylpropanoyl)transferase] S-(3-methylbutanoyl)dihydrolipoyllysine (R04097, EC 2.3.1.168). Catalysed by 2-oxoisovalerate dehydrogenase E2 component (dihydrolipoyl transacylase): Dbct (105368508).
(4) Enzyme N6-(dihydrolipoyl)lysine <=> Enzyme N6-(lipoyl)lysine. Reaction R07618 (105360604), as in step 6 of module M00009.
(5) From the product of step 3: 3-Methylbutanoyl-CoA <=> 3-Methylcrotonyl-CoA. 3-Methylbutanoyl-CoA + FAD <=> 3-Methylcrotonyl-CoA + FADH2 (R04095, EC 1.3.8.4, 1.3.8.7). Catalysed by acyl-CoA dehydrogenase: Mcad; isovaleryl-CoA dehydrogenase: 105362857.
(6) 3-Methylcrotonyl-CoA <=> 3-Methylglutaconyl-CoA. ATP + 3-Methylcrotonyl-CoA + HCO3- <=> ADP + Orthophosphate + 3-Methylglutaconyl-CoA (R04138, EC 6.4.1.4). Catalysed by 3-methylcrotonyl-CoA carboxylase alpha subunit: Mccc1 (105361603); 3-methylcrotonyl-CoA carboxylase beta subunit: Mccc2 (105366653).
(7) 3-Methylglutaconyl-CoA <=> (S)-3-Hydroxy-3-methylglutaryl-CoA. (S)-3-Hydroxy-3-methylglutaryl-CoA <=> 3-Methylglutaconyl-CoA + H2O (R02085, EC 4.2.1.18). Catalysed by methylglutaconyl-CoA hydratase: 105362365.
(8) (S)-3-Hydroxy-3-methylglutaryl-CoA <=> Acetoacetate. (S)-3-Hydroxy-3-methylglutaryl-CoA <=> Acetyl-CoA + Acetoacetate (R01360, EC 4.1.3.4). Catalysed by hydroxymethylglutaryl-CoA lyase: Hmgcl (105368732).

Adenine ribonucleotide degradation, AMP => Urate (module M00958, complete in this genome)
(1) AMP <=> IMP. AMP + H2O <=> IMP + Ammonia (R00181, EC 3.5.4.6). Catalysed by AMP deaminase: AMPdeam (105367328).
(2) IMP <=> Inosine. IMP + H2O <=> Inosine + Orthophosphate (R01126, EC 3.1.3.5). Catalysed by 5'-nucleotidase: Nt5b (105360471); 5'-nucleotidase: 105359915.
(3) From the substrate of step 1: AMP <=> Adenosine. AMP + H2O <=> Adenosine + Orthophosphate (R00183, EC 3.1.3.5). Catalysed by 5'-nucleotidase: Nt5b; 5'-nucleotidase: 105359915.
(4) Adenosine <=> Inosine. Adenosine + H2O <=> Inosine + Ammonia (R01560, EC 3.5.4.4). Catalysed by adenosine deaminase CECR1: 105360559.
(5) Inosine <=> Hypoxanthine. Inosine + Orthophosphate <=> Hypoxanthine + alpha-D-Ribose 1-phosphate (R01863, EC 2.4.2.1). Catalysed by purine-nucleoside phosphorylase: 105363117.
(6) Hypoxanthine <=> Xanthine. Hypoxanthine + NAD+ + H2O <=> Xanthine + NADH + H+ (R01768, EC 1.17.1.4). Catalysed by xanthine dehydrogenase/oxidase: 105360975, 105361160, 105362635, 105362748. Alternatively: Hypoxanthine + Oxygen + H2O <=> Xanthine + Hydrogen peroxide (R01769, EC 1.17.3.2). Catalysed by xanthine dehydrogenase/oxidase: 105360975, 105361160, 105362635, 105362748.
(7) Xanthine <=> Urate. Xanthine + NAD+ + H2O <=> Urate + NADH + H+ (R02103, EC 1.17.1.4). Catalysed by xanthine dehydrogenase/oxidase: 105360975, 105361160, 105362635, 105362748. Alternatively: Xanthine + H2O + Oxygen <=> Urate + Hydrogen peroxide (R02107, EC 1.17.3.2). Catalysed by xanthine dehydrogenase/oxidase: 105360975, 105361160, 105362635, 105362748.

Deoxyribonucleotide biosynthesis, ADP/GDP/CDP/UDP => dATP/dGTP/dCTP/dUTP (module M00053, complete in this genome)
(1) ADP <=> dADP. dADP + Thioredoxin disulfide + H2O <=> Thioredoxin + ADP (R02017, EC 1.17.4.1). Catalysed by ribonucleoside-diphosphate reductase subunit M1: RnrL (105360570); ribonucleoside-diphosphate reductase subunit M2: RnrS (105367942).
(2) dADP <=> dATP. ATP + dADP <=> ADP + dATP (R01137, EC 2.7.4.6). Catalysed by nucleoside-diphosphate kinase: awd (105360544), nmdyn-D7 (105368237), 105368696.
(3) New starting compound: GDP <=> dGDP. dGDP + Thioredoxin disulfide + H2O <=> GDP + Thioredoxin (R02019, EC 1.17.4.1). Catalysed by ribonucleoside-diphosphate reductase subunit M1: RnrL; ribonucleoside-diphosphate reductase subunit M2: RnrS.
(4) dGDP <=> dGTP. ATP + dGDP <=> ADP + dGTP (R01857, EC 2.7.4.6). Catalysed by nucleoside-diphosphate kinase: awd, nmdyn-D7, 105368696.
(5) New starting compound: CDP <=> dCDP. dCDP + Thioredoxin disulfide + H2O <=> Thioredoxin + CDP (R02024, EC 1.17.4.1). Catalysed by ribonucleoside-diphosphate reductase subunit M1: RnrL; ribonucleoside-diphosphate reductase subunit M2: RnrS.
(6) dCDP <=> dCTP. ATP + dCDP <=> ADP + dCTP (R02326, EC 2.7.4.6). Catalysed by nucleoside-diphosphate kinase: awd, nmdyn-D7, 105368696.
(7) New starting compound: UDP <=> dUDP. dUDP + Thioredoxin disulfide + H2O <=> Thioredoxin + UDP (R02018, EC 1.17.4.1). Catalysed by ribonucleoside-diphosphate reductase subunit M1: RnrL; ribonucleoside-diphosphate reductase subunit M2: RnrS.
(8) dUDP <=> dUTP. ATP + dUDP <=> ADP + dUTP (R02331, EC 2.7.4.6). Catalysed by nucleoside-diphosphate kinase: awd, nmdyn-D7, 105368696.

Glucuronate pathway (uronate pathway) (module M00014, complete in this genome)
(1) UDP-glucose <=> UDP-glucuronate. UDP-glucose + H2O + 2 NAD+ <=> UDP-glucuronate + 2 NADH + 2 H+ (R00286, EC 1.1.1.22). Catalysed by UDPglucose 6-dehydrogenase: sgl (105367452).
(2) UDP-glucuronate <=> beta-D-Glucuronoside. UDP-glucuronate + ROH <=> UDP + beta-D-Glucuronoside (R01383, EC 2.4.1.17). Catalysed by glucuronosyltransferase: 105360477, 105362519, 105363514, 105364075.
(3) beta-D-Glucuronoside <=> D-Glucuronate. H2O + beta-D-Glucuronoside <=> D-Glucuronate + Alcohol (R01478, EC 3.2.1.31). Catalysed by beta-glucuronidase: 105359089, 105368938, 105368939.
(4) D-Glucuronate <=> L-Gulonate. L-Gulonate + NADP+ <=> D-Glucuronate + NADPH + H+ (R01481, EC 1.1.1.2). Catalysed by alcohol dehydrogenase (NADP+): 105360869, 105364672, 105364913, 105366761.
(5) L-Gulonate <=> 3-Dehydro-L-gulonate. L-Gulonate + NAD+ <=> 3-Dehydro-L-gulonate + NADH + H+ (R02640, EC 1.1.1.45). Catalysed by L-gulonate 3-dehydrogenase: Had1 (105360276).
(6) 3-Dehydro-L-gulonate <=> L-Xylulose. Reaction R01905. No gene is listed for this step.
(7) L-Xylulose <=> Xylitol. Xylitol + NADP+ <=> L-Xylulose + NADPH + H+ (R01904, EC 1.1.1.10). Catalysed by L-xylulose reductase: 105368211.
(8) Xylitol <=> D-Xylulose. Xylitol + NAD+ <=> D-Xylulose + NADH + H+ (R01896, EC 1.1.1.14). Catalysed by L-iditol 2-dehydrogenase: 105365848.
(9) D-Xylulose <=> D-Xylulose 5-phosphate. ATP + D-Xylulose <=> ADP + D-Xylulose 5-phosphate (R01639, EC 2.7.1.17). Catalysed by xylulokinase: 105367860.

beta-Oxidation, peroxisome, VLCFA (module M00861, complete in this genome)
(1) (6Z,9Z,12Z,15Z,18Z,21Z)-Tetracosahexaenoyl-CoA => (2E,6Z,9Z,12Z,15Z,18Z,21Z)-Tetracosaheptaenoyl-CoA. (6Z,9Z,12Z,15Z,18Z,21Z)-Tetracosahexaenoyl-CoA + Oxygen <=> (2E,6Z,9Z,12Z,15Z,18Z,21Z)-Tetracosaheptaenoyl-CoA + Hydrogen peroxide (R07934, EC 1.3.3.6). Catalysed by acyl-CoA oxidase: 105366579, 105368245, 105368647.
(2) (2E,6Z,9Z,12Z,15Z,18Z,21Z)-Tetracosaheptaenoyl-CoA => (3R,6Z,9Z,12Z,15Z,18Z,21Z)-3-Hydroxytetracosahexaenoyl-CoA. (3R,6Z,9Z,12Z,15Z,18Z,21Z)-3-Hydroxytetracosahexaenoyl-CoA <=> (2E,6Z,9Z,12Z,15Z,18Z,21Z)-Tetracosaheptaenoyl-CoA + H2O (R07935, EC 4.2.1.119). Catalysed by (3R)-3-hydroxyacyl-CoA dehydrogenase / 3a,7a,12a-trihydroxy-5b-cholest-24-enoyl-CoA hydratase / enoyl-CoA hydratase 2: Mfe2 (105368036).
(3) (3R,6Z,9Z,12Z,15Z,18Z,21Z)-3-Hydroxytetracosahexaenoyl-CoA => (6Z,9Z,12Z,15Z,18Z,21Z)-3-Oxotetracosahexaenoyl-CoA. (3R,6Z,9Z,12Z,15Z,18Z,21Z)-3-Hydroxytetracosahexaenoyl-CoA + NAD+ <=> (6Z,9Z,12Z,15Z,18Z,21Z)-3-Oxotetracosahexaenoyl-CoA + NADH + H+ (R07936, EC 1.1.1.-). Catalysed by (3R)-3-hydroxyacyl-CoA dehydrogenase / 3a,7a,12a-trihydroxy-5b-cholest-24-enoyl-CoA hydratase / enoyl-CoA hydratase 2: Mfe2.
(4) (6Z,9Z,12Z,15Z,18Z,21Z)-3-Oxotetracosahexaenoyl-CoA => (4Z,7Z,10Z,13Z,16Z,19Z)-Docosahexaenoyl-CoA. (4Z,7Z,10Z,13Z,16Z,19Z)-Docosahexaenoyl-CoA + Acetyl-CoA <=> CoA + (6Z,9Z,12Z,15Z,18Z,21Z)-3-Oxotetracosahexaenoyl-CoA (R07937, EC 2.3.1.176). Catalysed by sterol carrier protein 2: ScpX (105363609).
(5) New starting compound: (6Z,9Z,12Z,15Z,18Z)-Tetracosapentaenoyl-CoA => (2E,6Z,9Z,12Z,15Z,18Z)-Tetracosahexaenoyl-CoA. (6Z,9Z,12Z,15Z,18Z)-Tetracosapentaenoyl-CoA + Oxygen <=> (2E,6Z,9Z,12Z,15Z,18Z)-Tetracosahexaenoyl-CoA + Hydrogen peroxide (R07950, EC 1.3.3.6). Catalysed by acyl-CoA oxidase: 105366579, 105368245, 105368647.
(6) (2E,6Z,9Z,12Z,15Z,18Z)-Tetracosahexaenoyl-CoA => (3R,6Z,9Z,12Z,15Z,18Z)-3-Hydroxytetracosapentaenoyl-CoA. (3R,6Z,9Z,12Z,15Z,18Z)-3-Hydroxytetracosapentaenoyl-CoA <=> (2E,6Z,9Z,12Z,15Z,18Z)-Tetracosahexaenoyl-CoA + H2O (R07951, EC 4.2.1.119). Catalysed by (3R)-3-hydroxyacyl-CoA dehydrogenase / 3a,7a,12a-trihydroxy-5b-cholest-24-enoyl-CoA hydratase / enoyl-CoA hydratase 2: Mfe2.
(7) (3R,6Z,9Z,12Z,15Z,18Z)-3-Hydroxytetracosapentaenoyl-CoA => (6Z,9Z,12Z,15Z,18Z)-3-Oxotetracosapentaenoyl-CoA. (3R,6Z,9Z,12Z,15Z,18Z)-3-Hydroxytetracosapentaenoyl-CoA + NAD+ <=> (6Z,9Z,12Z,15Z,18Z)-3-Oxotetracosapentaenoyl-CoA + NADH + H+ (R07952, EC 1.1.1.-). Catalysed by (3R)-3-hydroxyacyl-CoA dehydrogenase / 3a,7a,12a-trihydroxy-5b-cholest-24-enoyl-CoA hydratase / enoyl-CoA hydratase 2: Mfe2.
(8) (6Z,9Z,12Z,15Z,18Z)-3-Oxotetracosapentaenoyl-CoA => (4Z,7Z,10Z,13Z,16Z)-Docosapentaenoyl-CoA. (4Z,7Z,10Z,13Z,16Z)-Docosapentaenoyl-CoA + Acetyl-CoA <=> CoA + (6Z,9Z,12Z,15Z,18Z)-3-Oxotetracosapentaenoyl-CoA (R07953, EC 2.3.1.176). Catalysed by sterol carrier protein 2: ScpX.

Ubiquinone biosynthesis, eukaryotes, 4-hydroxybenzoate + polyprenyl-PP => ubiquinone (module M00128, complete in this genome)
(1) 4-Hydroxybenzoate + all-trans-Polyprenyl diphosphate <=> 4-Hydroxy-3-polyprenylbenzoate. all-trans-Polyprenyl diphosphate + 4-Hydroxybenzoate <=> 4-Hydroxy-3-polyprenylbenzoate + Diphosphate (R05000, EC 2.5.1.39). Catalysed by 4-hydroxybenzoate polyprenyltransferase: Coq2 (105362610).
(2) 4-Hydroxy-3-polyprenylbenzoate <=> 3,4-Dihydroxy-5-polyprenylbenzoate. 4-Hydroxy-3-polyprenylbenzoate + 2 Reduced [2Fe-2S] ferredoxin + Oxygen + 2 H+ <=> 3,4-Dihydroxy-5-polyprenylbenzoate + 2 Oxidized [2Fe-2S] ferredoxin + H2O (R08770, EC 1.14.15.45). Catalysed by 4-hydroxy-3-polyprenylbenzoate 5-hydroxylase / 2-methoxy-6-polyprenylphenol 4-hydroxylase: Coq6 (105368107).
(3) 3,4-Dihydroxy-5-polyprenylbenzoate <=> 3-Methoxy-4-hydroxy-5-polyprenylbenzoate. 3,4-Dihydroxy-5-polyprenylbenzoate + S-Adenosyl-L-methionine <=> 3-Methoxy-4-hydroxy-5-polyprenylbenzoate + S-Adenosyl-L-homocysteine (R08771, EC 2.1.1.114). Catalysed by polyprenyldihydroxybenzoate methyltransferase / 3-demethylubiquinol 3-O-methyltransferase: Coq3 (105361322).
(4) 3-Methoxy-4-hydroxy-5-polyprenylbenzoate <=> 2-Polyprenyl-6-methoxyphenol. 3-Methoxy-4-hydroxy-5-polyprenylbenzoate <=> 2-Polyprenyl-6-methoxyphenol + CO2 (R08772, EC 4.1.1.130). Catalysed by 4-hydroxy-3-methoxy-5-polyprenylbenzoate decarboxylase: 105359584.
(5) 2-Polyprenyl-6-methoxyphenol <=> 2-Methoxy-6-all-trans-polyprenyl-1,4-benzoquinol. 2-Polyprenyl-6-methoxyphenol + 2 Reduced [2Fe-2S] ferredoxin + Oxygen + 2 H+ <=> 2-Methoxy-6-all-trans-polyprenyl-1,4-benzoquinol + 2 Oxidized [2Fe-2S] ferredoxin + H2O (R13426, EC 1.14.15.46). Catalysed by 4-hydroxy-3-polyprenylbenzoate 5-hydroxylase / 2-methoxy-6-polyprenylphenol 4-hydroxylase: Coq6.
(6) 2-Methoxy-6-all-trans-polyprenyl-1,4-benzoquinol <=> 5-Methoxy-2-methyl-3-(all-trans-polyprenyl)benzene-1,4-diol. S-Adenosyl-L-methionine + 2-Methoxy-6-all-trans-polyprenyl-1,4-benzoquinol <=> S-Adenosyl-L-homocysteine + 5-Methoxy-2-methyl-3-(all-trans-polyprenyl)benzene-1,4-diol (R09737, EC 2.1.1.201). Catalysed by 2-methoxy-6-polyprenyl-1,4-benzoquinol methylase: Coq5 (105360473).
(7) 5-Methoxy-2-methyl-3-(all-trans-polyprenyl)benzene-1,4-diol => 2-Polyprenyl-3-methyl-6-methoxy-1,4-benzoquinone. Reaction R13456. No gene is listed for this step.
(8) 2-Polyprenyl-3-methyl-6-methoxy-1,4-benzoquinone <=> 2-Polyprenyl-3-methyl-5-hydroxy-6-methoxy-1,4-benzoquinone. 2-Polyprenyl-3-methyl-6-methoxy-1,4-benzoquinone + NADH + Oxygen <=> 2-Polyprenyl-3-methyl-5-hydroxy-6-methoxy-1,4-benzoquinone + NAD+ + H2O (R13408, EC 1.14.13.253). Catalysed by 3-demethoxyubiquinone 3-hydroxylase (NADH): Coq7 (105362904).
(9) 2-Polyprenyl-3-methyl-5-hydroxy-6-methoxy-1,4-benzoquinone <=> Ubiquinone. 2-Polyprenyl-3-methyl-5-hydroxy-6-methoxy-1,4-benzoquinone + S-Adenosyl-L-methionine <=> Ubiquinone + S-Adenosyl-L-homocysteine (R08781, EC 2.1.1.64). Catalysed by polyprenyldihydroxybenzoate methyltransferase / 3-demethylubiquinol 3-O-methyltransferase: Coq3.

Malonate semialdehyde pathway, propanoyl-CoA => acetyl-CoA (module M00013, complete in this genome)
(1) Propanoyl-CoA <=> Propenoyl-CoA. Electron-transferring flavoprotein + Propanoyl-CoA <=> Reduced electron-transferring flavoprotein + Propenoyl-CoA (R04432, EC 1.3.8.1). Catalysed by butyryl-CoA dehydrogenase: Arc42. Alternatively: Propanoyl-CoA + Oxygen <=> Propenoyl-CoA + Hydrogen peroxide (R12356, EC 1.3.3.6). Catalysed by acyl-CoA oxidase: 105366579, 105368245, 105368647.
(2) Propenoyl-CoA <=> 3-Hydroxypropionyl-CoA. 3-Hydroxypropionyl-CoA <=> Propenoyl-CoA + H2O (R03045, EC 4.2.1.17). Catalysed by enoyl-CoA hydratase: Echs1; enoyl-CoA hydratase / long-chain 3-hydroxyacyl-CoA dehydrogenase: Mtpalpha.
(3) 3-Hydroxypropionyl-CoA <=> 3-Hydroxypropanoate. 3-Hydroxypropanoate + CoA <=> 3-Hydroxypropionyl-CoA + H2O (R03158, EC 3.1.2.4). Catalysed by 3-hydroxyisobutyryl-CoA hydrolase: Hibch (105361992).
(4) 3-Hydroxypropanoate <=> 3-Oxopropanoate. 3-Hydroxypropanoate + NAD+ <=> 3-Oxopropanoate + NADH + H+ (R01608, EC 1.1.1.59). Catalysed by 3-hydroxyisobutyrate/3-hydroxypropionate dehydrogenase: 105359007.
(5) 3-Oxopropanoate <=> Acetyl-CoA. 3-Oxopropanoate + CoA + NAD+ <=> Acetyl-CoA + CO2 + NADH + H+ (R00705, EC 1.2.1.18, 1.2.1.27). Catalysed by malonate-semialdehyde dehydrogenase (acetylating) / methylmalonate-semialdehyde dehydrogenase: 105368271. Alternatively: 3-Oxopropanoate + CoA + NADP+ <=> Acetyl-CoA + CO2 + NADPH + H+ (R00706, EC 1.2.1.18). Catalysed by malonate-semialdehyde dehydrogenase (acetylating) / methylmalonate-semialdehyde dehydrogenase: 105368271.

C5 isoprenoid biosynthesis, mevalonate pathway (module M00095, complete in this genome)
(1) Acetyl-CoA <=> Acetoacetyl-CoA. Reaction R00238 (Acat2, Acat1, yip2, Mtpbeta), as in step 28 of module M00087.
(2) Acetoacetyl-CoA + Acetyl-CoA <=> (S)-3-Hydroxy-3-methylglutaryl-CoA. (S)-3-Hydroxy-3-methylglutaryl-CoA + CoA <=> Acetyl-CoA + H2O + Acetoacetyl-CoA (R01978, EC 2.3.3.10). Catalysed by hydroxymethylglutaryl-CoA synthase: Hmgs (105362942).
(3) (S)-3-Hydroxy-3-methylglutaryl-CoA <=> (R)-Mevalonate. (R)-Mevalonate + CoA + 2 NADP+ <=> (S)-3-Hydroxy-3-methylglutaryl-CoA + 2 NADPH + 2 H+ (R02082, EC 1.1.1.34). Catalysed by hydroxymethylglutaryl-CoA reductase (NADPH): Hmgcr (105363952).
(4) (R)-Mevalonate <=> (R)-5-Phosphomevalonate. ATP + (R)-Mevalonate <=> ADP + (R)-5-Phosphomevalonate (R02245, EC 2.7.1.36). Catalysed by mevalonate kinase: 105362255.
(5) (R)-5-Phosphomevalonate <=> (R)-5-Diphosphomevalonate. ATP + (R)-5-Phosphomevalonate <=> ADP + (R)-5-Diphosphomevalonate (R03245, EC 2.7.4.2). Catalysed by phosphomevalonate kinase: Pmvk (105364460).
(6) (R)-5-Diphosphomevalonate <=> Isopentenyl diphosphate. ATP + (R)-5-Diphosphomevalonate <=> ADP + Orthophosphate + Isopentenyl diphosphate + CO2 (R01121, EC 4.1.1.33). Catalysed by diphosphomevalonate decarboxylase: Mvd (105361887).
(7) Isopentenyl diphosphate <=> Dimethylallyl diphosphate (R01123, EC 5.3.3.2). Catalysed by isopentenyl-diphosphate Delta-isomerase: Idi (105364832).

Purine degradation, xanthine => urea (module M00546, complete in this genome)
(1) Xanthine <=> Urate. Reaction R02103 (105360975, 105361160, 105362635, 105362748), as in step 7 of module M00958. Alternatively: Reaction R02107 (105360975, 105361160, 105362635, 105362748), as in step 7 of module M00958.
(2) Urate <=> 5-Hydroxyisourate. Urate + Oxygen + H2O <=> 5-Hydroxyisourate + Hydrogen peroxide (R02106, EC 1.7.3.3). Catalysed by urate oxidase: 105362970.
(3) 5-Hydroxyisourate <=> 5-Hydroxy-2-oxo-4-ureido-2,5-dihydro-1H-imidazole-5-carboxylate. 5-Hydroxyisourate + H2O <=> 5-Hydroxy-2-oxo-4-ureido-2,5-dihydro-1H-imidazole-5-carboxylate (R06601, EC 3.5.2.17). Catalysed by 5-hydroxyisourate hydrolase: 105362273.
(4) 5-Hydroxy-2-oxo-4-ureido-2,5-dihydro-1H-imidazole-5-carboxylate <=> (S)-Allantoin. 5-Hydroxy-2-oxo-4-ureido-2,5-dihydro-1H-imidazole-5-carboxylate <=> (S)-Allantoin + CO2 (R06604, EC 4.1.1.97). Catalysed by 2-oxo-4-hydroxy-4-carboxy-5-ureidoimidazoline decarboxylase: 105364450.
(5) (S)-Allantoin <=> Allantoate. (S)-Allantoin + H2O <=> Allantoate (R02425, EC 3.5.2.5). Catalysed by allantoinase: 105361350.
(6) Allantoate <=> Urea. Allantoate + H2O <=> (S)-Ureidoglycolate + Urea (R02422, EC 3.5.3.4). Catalysed by allantoicase: 105365173.

Pyrimidine degradation, uracil => beta-alanine, thymine => 3-aminoisobutanoate (module M00046, complete in this genome)
(1) Uracil <=> 5,6-Dihydrouracil. 5,6-Dihydrouracil + NADP+ <=> Uracil + NADPH + H+ (R00978, EC 1.3.1.2). Catalysed by dihydropyrimidine dehydrogenase (NADP+): su(r) (105368293).
(2) 5,6-Dihydrouracil <=> 3-Ureidopropionate. 5,6-Dihydrouracil + H2O <=> 3-Ureidopropionate (R02269, EC 3.5.2.2). Catalysed by dihydropyrimidinase: CRMP (105359146).
(3) 3-Ureidopropionate <=> beta-Alanine. 3-Ureidopropionate + H2O <=> beta-Alanine + CO2 + Ammonia (R00905, EC 3.5.1.6). Catalysed by beta-ureidopropionase: 105365098, 105365099.
(4) New starting compound: Thymine <=> (R)-5,6-Dihydrothymine. (R)-5,6-Dihydrothymine + NADP+ <=> Thymine + NADPH + H+ (R01415, EC 1.3.1.2). Catalysed by dihydropyrimidine dehydrogenase (NADP+): su(r).
(5) (R)-5,6-Dihydrothymine <=> (R)-3-Ureidoisobutyrate. (R)-5,6-Dihydrothymine + H2O <=> (R)-3-Ureidoisobutyrate (R03055, EC 3.5.2.2). Catalysed by dihydropyrimidinase: CRMP.
(6) (R)-3-Ureidoisobutyrate <=> (R)-3-Amino-2-methylpropanoate. (R)-3-Ureidoisobutyrate + H2O <=> (R)-3-Amino-2-methylpropanoate + CO2 + Ammonia (R04666, EC 3.5.1.6). Catalysed by beta-ureidopropionase: 105365098, 105365099.

Tetrahydrobiopterin biosynthesis, GTP => BH4 (module M00842, complete in this genome)
(1) GTP <=> Formamidopyrimidine nucleoside triphosphate. GTP + H2O <=> Formamidopyrimidine nucleoside triphosphate (R00428, EC 3.5.4.16). Catalysed by GTP cyclohydrolase IA: 105366340.
(2) Formamidopyrimidine nucleoside triphosphate <=> 2,5-Diaminopyrimidine nucleoside triphosphate. Formamidopyrimidine nucleoside triphosphate + H2O <=> 2,5-Diaminopyrimidine nucleoside triphosphate + Formate (R05046, EC 3.5.4.16). Catalysed by GTP cyclohydrolase IA: 105366340.
(3) 2,5-Diaminopyrimidine nucleoside triphosphate <=> 2,5-Diamino-6-(5'-triphosphoryl-3',4'-trihydroxy-2'-oxopentyl)-amino-4-oxopyrimidine (R05048, EC 3.5.4.16). Catalysed by GTP cyclohydrolase IA: 105366340.
(4) 2,5-Diamino-6-(5'-triphosphoryl-3',4'-trihydroxy-2'-oxopentyl)-amino-4-oxopyrimidine <=> 7,8-Dihydroneopterin 3'-triphosphate. 7,8-Dihydroneopterin 3'-triphosphate + H2O <=> 2,5-Diamino-6-(5'-triphosphoryl-3',4'-trihydroxy-2'-oxopentyl)-amino-4-oxopyrimidine (R04639, EC 3.5.4.16). Catalysed by GTP cyclohydrolase IA: 105366340.
(5) 7,8-Dihydroneopterin 3'-triphosphate <=> 6-Pyruvoyltetrahydropterin. 7,8-Dihydroneopterin 3'-triphosphate <=> 6-Pyruvoyltetrahydropterin + Triphosphate (R04286, EC 4.2.3.12). Catalysed by 6-pyruvoyltetrahydropterin/6-carboxytetrahydropterin synthase: purple (105361906).
(6) 6-Pyruvoyltetrahydropterin <=> Tetrahydrobiopterin. Tetrahydrobiopterin + 2 NADP+ <=> 6-Pyruvoyltetrahydropterin + 2 NADPH + 2 H+ (R08208, EC 1.1.1.153). Catalysed by sepiapterin reductase: Sptr (105360516).

Pyrimidine deoxyribonucleotide biosynthesis, UDP => dTTP (module M00938, complete in this genome)
(1) UDP <=> dUDP. Reaction R02018 (RnrL, RnrS), as in step 7 of module M00053.
(2) dUDP <=> dUTP. Reaction R02331 (awd, nmdyn-D7, 105368696), as in step 8 of module M00053.
(3) dUTP <=> dUMP. dUTP + H2O <=> dUMP + Diphosphate (R02100, EC 3.6.1.23). Catalysed by dUTP diphosphatase: 105368071.
(4) dUMP <=> dTMP. dUMP + 5,10-Methylenetetrahydrofolate <=> Dihydrofolate + dTMP (R02101, EC 2.1.1.45). Catalysed by thymidylate synthase: Ts (105362655), 105362657.
(5) dTMP <=> dTDP. ATP + dTMP <=> ADP + dTDP (R02094, EC 2.7.4.9). Catalysed by dTMP kinase: 105368834.
(6) dTDP <=> dTTP. ATP + dTDP <=> ADP + dTTP (R02093, EC 2.7.4.6). Catalysed by nucleoside-diphosphate kinase: awd, nmdyn-D7, 105368696.

Guanine ribonucleotide biosynthesis, IMP => GDP,GTP (module M00050, complete in this genome)
(1) IMP <=> Xanthosine 5'-phosphate. IMP + NAD+ + H2O <=> Xanthosine 5'-phosphate + NADH + H+ (R01130, EC 1.1.1.205). Catalysed by IMP dehydrogenase: ras (105361022).
(2) Xanthosine 5'-phosphate <=> GMP. ATP + Xanthosine 5'-phosphate + Ammonia <=> AMP + Diphosphate + GMP (R01230, EC 6.3.5.2). Catalysed by GMP synthase (glutamine-hydrolysing): bur (105363908). Alternatively: ATP + Xanthosine 5'-phosphate + L-Glutamine + H2O <=> AMP + Diphosphate + GMP + L-Glutamate (R01231, EC 6.3.5.2). Catalysed by GMP synthase (glutamine-hydrolysing): bur.
(3) GMP <=> GDP. ATP + GMP <=> ADP + GDP (R00332, EC 2.7.4.8). Catalysed by guanylate kinase: 105360922.
(4) GDP <=> GTP. ATP + GDP <=> ADP + GTP (R00330, EC 2.7.4.6). Catalysed by nucleoside-diphosphate kinase: awd, nmdyn-D7, 105368696.

Pyrimidine ribonucleotide biosynthesis, UMP => UDP/UTP,CDP/CTP (module M00052, complete in this genome)
(1) UMP <=> UDP. ATP + UMP <=> ADP + UDP (R00158, EC 2.7.4.14). Catalysed by UMP-CMP kinase: Dak1 (105362611).
(2) UDP <=> UTP. ATP + UDP <=> ADP + UTP (R00156, EC 2.7.4.6). Catalysed by nucleoside-diphosphate kinase: awd, nmdyn-D7, 105368696.
(3) UTP <=> CTP. ATP + UTP + Ammonia <=> ADP + Orthophosphate + CTP (R00571, EC 6.3.4.2). Catalysed by CTP synthase: Ctps (105364729). Alternatively: ATP + UTP + L-Glutamine + H2O <=> ADP + Orthophosphate + CTP + L-Glutamate (R00573, EC 6.3.4.2). Catalysed by CTP synthase: Ctps.
(4) CTP <=> CDP. ATP + CDP <=> ADP + CTP (R00570, EC 2.7.4.6). Catalysed by nucleoside-diphosphate kinase: awd, nmdyn-D7, 105368696.

C1-unit interconversion, eukaryotes (module M00141, complete in this genome)
(1) Tetrahydrofolate <=> 5,10-Methylenetetrahydrofolate. 5,10-Methylenetetrahydrofolate + Glycine + H2O <=> Tetrahydrofolate + L-Serine (R00945, EC 2.1.2.1). Catalysed by glycine hydroxymethyltransferase: Shmt (105368392).
(2) 5,10-Methylenetetrahydrofolate <=> 5,10-Methenyltetrahydrofolate. 5,10-Methylenetetrahydrofolate + NADP+ <=> 5,10-Methenyltetrahydrofolate + NADPH (R01220, EC 1.5.1.5). Catalysed by methylenetetrahydrofolate dehydrogenase (NADP+) / methenyltetrahydrofolate cyclohydrolase / formyltetrahydrofolate synthetase: pug (105362769). Alternatively: 5,10-Methylenetetrahydrofolate + NAD+ <=> 5,10-Methenyltetrahydrofolate + NADH (R01218, EC 1.5.1.15). Catalysed by methylenetetrahydrofolate dehydrogenase(NAD+) / 5,10-methenyltetrahydrofolate cyclohydrolase: 105366285.
(3) 5,10-Methenyltetrahydrofolate <=> 10-Formyltetrahydrofolate. 5,10-Methenyltetrahydrofolate + H2O <=> 10-Formyltetrahydrofolate + H+ (R01655, EC 3.5.4.9). Catalysed by methylenetetrahydrofolate dehydrogenase (NADP+) / methenyltetrahydrofolate cyclohydrolase / formyltetrahydrofolate synthetase: pug; methylenetetrahydrofolate dehydrogenase(NAD+) / 5,10-methenyltetrahydrofolate cyclohydrolase: 105366285.
(4) 10-Formyltetrahydrofolate <=> Tetrahydrofolate. Tetrahydrofolate + Formate + ATP <=> ADP + Orthophosphate + 10-Formyltetrahydrofolate (R00943, EC 6.3.4.3). Catalysed by methylenetetrahydrofolate dehydrogenase (NADP+) / methenyltetrahydrofolate cyclohydrolase / formyltetrahydrofolate synthetase: pug.

Tyrosine degradation, tyrosine => homogentisate (module M00044, complete in this genome)
(1) L-Tyrosine <=> 3-(4-Hydroxyphenyl)pyruvate. L-Tyrosine + 2-Oxoglutarate <=> 3-(4-Hydroxyphenyl)pyruvate + L-Glutamate (R00734, EC 2.6.1.1, 2.6.1.5). Catalysed by tyrosine aminotransferase: Tat (105360064); aspartate aminotransferase, cytoplasmic: Got1 (105361848); aspartate aminotransferase, mitochondrial: Got2 (105367496).
(2) 3-(4-Hydroxyphenyl)pyruvate <=> Homogentisate. 3-(4-Hydroxyphenyl)pyruvate + Oxygen <=> Homogentisate + CO2 (R02521, EC 1.13.11.27). Catalysed by 4-hydroxyphenylpyruvate dioxygenase: Hpd (105366228).
(3) Homogentisate <=> 4-Maleylacetoacetate. Homogentisate + Oxygen <=> 4-Maleylacetoacetate (R02519, EC 1.13.11.5). Catalysed by homogentisate 1,2-dioxygenase: hgo (105363490).
(4) 4-Maleylacetoacetate <=> 4-Fumarylacetoacetate (R03181, EC 5.2.1.2). Catalysed by maleylacetoacetate isomerase: 105361071.
(5) 4-Fumarylacetoacetate <=> Acetoacetate + Fumarate. Acetoacetate + Fumarate <=> 4-Fumarylacetoacetate + H2O (R01364, EC 3.7.1.2). Catalysed by fumarylacetoacetase: Faa (105359586).

Coenzyme A biosynthesis, pantothenate => CoA (module M00120, complete in this genome)
(1) Pantothenate <=> D-4'-Phosphopantothenate. ATP + Pantothenate <=> ADP + D-4'-Phosphopantothenate (R03018, EC 2.7.1.33). Catalysed by type II pantothenate kinase: fbl (105364197).
(2) D-4'-Phosphopantothenate <=> (R)-4'-Phosphopantothenoyl-L-cysteine. ATP + D-4'-Phosphopantothenate + L-Cysteine <=> AMP + Diphosphate + (R)-4'-Phosphopantothenoyl-L-cysteine (R04230, EC 6.3.2.51). Catalysed by phosphopantothenate---cysteine ligase (ATP): 105364493, 105364496, 105367020.
(3) (R)-4'-Phosphopantothenoyl-L-cysteine <=> Pantetheine 4'-phosphate. (R)-4'-Phosphopantothenoyl-L-cysteine <=> Pantetheine 4'-phosphate + CO2 (R03269, EC 4.1.1.36). Catalysed by phosphopantothenoylcysteine decarboxylase: Ppcdc (105368936).
(4) Pantetheine 4'-phosphate <=> Dephospho-CoA. ATP + Pantetheine 4'-phosphate <=> Diphosphate + Dephospho-CoA (R03035, EC 2.7.7.3). Catalysed by phosphopantetheine adenylyltransferase / dephospho-CoA kinase: Ppat-Dpck (105359654).
(5) Dephospho-CoA <=> CoA. ATP + Dephospho-CoA <=> ADP + CoA (R00130, EC 2.7.1.24). Catalysed by phosphopantetheine adenylyltransferase / dephospho-CoA kinase: Ppat-Dpck.

Sphingosine biosynthesis (module M00099, complete in this genome)
(1) Palmitoyl-CoA <=> 3-Dehydrosphinganine. Palmitoyl-CoA + L-Serine <=> 3-Dehydrosphinganine + CoA + CO2 (R01281, EC 2.3.1.50). Catalysed by serine palmitoyltransferase: Spt-I (105361051), lace (105366025).
(2) 3-Dehydrosphinganine <=> Sphinganine. Sphinganine + NADP+ <=> 3-Dehydrosphinganine + NADPH + H+ (R02978, EC 1.1.1.102). Catalysed by 3-dehydrosphinganine reductase: Kdsr (105367564).
(3) Sphinganine <=> Dihydroceramide. Acyl-CoA + Sphinganine <=> CoA + Dihydroceramide (R06517, EC 2.3.1.291). Catalysed by sphingoid base N-palmitoyltransferase: schlank (105361245).
(4) Dihydroceramide <=> N-Acylsphingosine. Dihydroceramide + 2 Ferrocytochrome b5 + Oxygen + 2 H+ <=> N-Acylsphingosine + 2 Ferricytochrome b5 + 2 H2O (R06519, EC 1.14.19.17). Catalysed by sphingolipid 4-desaturase/C4-monooxygenase: ifc (105365921).
(5) N-Acylsphingosine <=> Sphingosine. N-Acylsphingosine + H2O <=> Fatty acid + Sphingosine (R01494, EC 3.5.1.23). Catalysed by alkaline ceramidase: bwa (105361907); neutral ceramidase: CDase (105362634).

N-glycan precursor trimming (module M00073, complete in this genome)
(1) (Glc)3 (GlcNAc)2 (Man)9 (Asn)1 <=> (Glc)2 (GlcNAc)2 (Man)9 (Asn)1. H2O + G00009 <=> beta-D-Glucose + G00171 (R05979, EC 3.2.1.106). Catalysed by mannosyl-oligosaccharide glucosidase: GCS1 (105365662).
(2) (Glc)2 (GlcNAc)2 (Man)9 (Asn)1 <=> (Glc)1 (GlcNAc)2 (Man)9 (Asn)1. H2O + G00171 <=> D-Glucose + G00010 (R05980, EC 3.2.1.207). Catalysed by mannosyl-oligosaccharide alpha-1,3-glucosidase: GCS2alpha (105365686).
(3) (Glc)1 (GlcNAc)2 (Man)9 (Asn)1 <=> (GlcNAc)2 (Man)9 (Asn)1. H2O + G00010 <=> D-Glucose + G00011 (R05981, EC 3.2.1.207). Catalysed by mannosyl-oligosaccharide alpha-1,3-glucosidase: GCS2alpha.
(4) (GlcNAc)2 (Man)9 (Asn)1 <=> (GlcNAc)2 (Man)8 (Asn)1. H2O + G00011 <=> D-Mannose + G10694 (R06722, EC 3.2.1.209). Catalysed by endoplasmic reticulum Man9GlcNAc2 1,2-alpha-mannosidase: alpha-Man-Ib (105360197).
(5) (GlcNAc)2 (Man)8 (Asn)1 <=> (GlcNAc)2 (Man)5 (Asn)1. G10694 + 3 H2O <=> G00012 + 3 D-Mannose (R12479, EC 3.2.1.113). Catalysed by mannosyl-oligosaccharide alpha-1,2-mannosidase: alpha-Man-Ia (105366138).

Molybdenum cofactor biosynthesis, GTP => molybdenum cofactor (module M00880, complete in this genome)
(1) GTP <=> (8S)-3',8-Cyclo-7,8-dihydroguanosine 5'-triphosphate. GTP + S-Adenosyl-L-methionine + Reduced acceptor <=> (8S)-3',8-Cyclo-7,8-dihydroguanosine 5'-triphosphate + 5'-Deoxyadenosine + L-Methionine + Acceptor (R09394, EC 4.1.99.22). Catalysed by GTP 3',8-cyclase / cyclic pyranopterin monophosphate synthase: Mocs1 (105359375).
(2) (8S)-3',8-Cyclo-7,8-dihydroguanosine 5'-triphosphate <=> Precursor Z. (8S)-3',8-Cyclo-7,8-dihydroguanosine 5'-triphosphate + H2O <=> Precursor Z + Diphosphate (R11372, EC 4.6.1.17). Catalysed by GTP 3',8-cyclase / cyclic pyranopterin monophosphate synthase: Mocs1.
(3) Precursor Z <=> Molybdopterin. Precursor Z + 2 Thiocarboxy-[sulfur-carrier protein] <=> Molybdopterin + 2 Sulfur-carrier protein (R09395, EC 2.8.1.12). Catalysed by molybdopterin synthase catalytic subunit: Mocs2B (105361070).
(4) Molybdopterin <=> Adenylated molybdopterin. ATP + Molybdopterin <=> Diphosphate + Adenylated molybdopterin (R09726, EC 2.7.7.75). Catalysed by gephyrin: cin (105368116).
(5) Adenylated molybdopterin <=> Molybdoenzyme molybdenum cofactor. Adenylated molybdopterin + Molybdate <=> Molybdoenzyme molybdenum cofactor + AMP + H2O (R09735, EC 2.10.1.1). Catalysed by gephyrin: cin.

Guanine ribonucleotide degradation, GMP => Urate (module M00959, complete in this genome)
(1) GMP <=> Guanosine. GMP + H2O <=> Guanosine + Orthophosphate (R01227, EC 3.1.3.5). Catalysed by 5'-nucleotidase: Nt5b; 5'-nucleotidase: 105359915.
(2) Guanosine <=> Guanine. Guanosine + Orthophosphate <=> Guanine + alpha-D-Ribose 1-phosphate (R02147, EC 2.4.2.1). Catalysed by purine-nucleoside phosphorylase: 105363117.
(3) Guanine <=> Xanthine. Guanine + H2O <=> Xanthine + Ammonia (R01676, EC 3.5.4.3). Catalysed by guanine deaminase: DhpD (105359334).
(4) Xanthine <=> Urate. Reaction R02103 (105360975, 105361160, 105362635, 105362748), as in step 7 of module M00958. Alternatively: Reaction R02107 (105360975, 105361160, 105362635, 105362748), as in step 7 of module M00958.

Methionine degradation (module M00035, complete in this genome)
(1) L-Methionine <=> S-Adenosyl-L-methionine. Orthophosphate + Diphosphate + S-Adenosyl-L-methionine <=> ATP + L-Methionine + H2O (R00177, EC 2.5.1.6). Catalysed by S-adenosylmethionine synthetase: Sam-S (105368176).
(2) S-Adenosyl-L-methionine <=> S-Adenosyl-L-homocysteine. S-Adenosyl-L-methionine + DNA cytosine <=> S-Adenosyl-L-homocysteine + 5-Methylcytosine in DNA (R04858, EC 2.1.1.37). Catalysed by DNA (cytosine-5)-methyltransferase 1: 105368447, 105368794.
